One subsystem of 28131.7 (emmamglass/PATHGENN), a genome-scale metabolic model of Prevotella intermedia: 3 reactions and 1 gene.
The model file names no subsystems; reactions are grouped by the subsystem or pathway that their identifiers have in BiGG, VMH, KEGG or MetaCyc, so a group may be only a fragment of its pathway.

1. (-)-Limonene,NADPH:oxygen oxidoreductase (6-hydroxylating), EC 1.14.13.48
   Limonene + NADPH + O2 + H+ → (-)-trans-Carveol + H2O + NADP  (cytosol)
   Genes: ag:AAC25032

2. Carveol Dehydrogenase, EC 1.1.1.243
   NADP + (-)-trans-Carveol ⇌ Carvol + NADPH + H+  (cytosol)
   Genes: ag:AAC25032

3. (-)-Limonene,NADPH:oxygen oxidoreductase (7-hydroxylating), EC 1.14.13.49
   NADPH + O2 + H+ + Limonene → Perillyl alcohol + H2O + NADP  (cytosol)
   Genes: ag:AAC25032

Subsystem: Monoterpenoid biosynthesis